E_rectale_ATCC33656 (cumbof/muODE): siroheme biosynthesis
Organism: an organism or community that the file does not name
3 reactions and 1 gene.

1. S-Adenosyl-L-methionine:uroporphyrin-III C-methyltransferase, EC 2.1.1.107
   2 S-Adenosyl-L-methionine + UroporphyrinogenIII <-> H+ + 2 S-Adenosyl-homocysteine + Precorrin 2  (cytosol)
   Genes: NC_012781_1_776

2. S-adenosyl-L-methionine:uroporphyrinogen-III C-methyltransferase, EC 2.1.1.107
   S-Adenosyl-L-methionine + UroporphyrinogenIII <-> H+ + S-Adenosyl-homocysteine + Precorrin 1  (cytosol)
   Genes: NC_012781_1_776

3. S-adenosyl-L-methionine:precorrin-1 C-methyltransferase, EC 2.1.1.107
   S-Adenosyl-L-methionine + Precorrin 1 <-> S-Adenosyl-homocysteine + Precorrin 2  (cytosol)
   Genes: NC_012781_1_776